Base excision repair - Streptomyces sp. Sge12
KEGG pathway stsg03410
Organism: Streptomyces sp. Sge12 (Prokaryotes > Bacteria > Actinomycetota > Streptomyces)
The steps and any description are KEGG's general ones. This genome's genes are matched to them by orthology.
Only part of this genome's gene assignments is listed here.
Class: Genetic Information Processing > Replication and repair

Genes
- B6R96_11120: DNA ligase (NAD(+)) LigA [K01972; EC 6.5.1.2]
- B6R96_31365: uracil-DNA glycosylase [K03648; EC 3.2.2.27]
